Biotin metabolism in Cutibacterium acnes HL030PA1
Subsystem of AGORA2 Cutibacterium acnes HL030PA1, a genome-scale metabolic model of Cutibacterium acnes HL030PA1, version 2.01. It holds 8 reactions and 6 genes.

- L-alanine + H+ + Pimeloyl-CoA ⇌ 8-Amino-7-oxononanoate + CO2 + CoA in the cytosol. 8-amino-7-oxononanoate synthase (EC 2.3.1.47), no gene assigned.
- 8-Amino-7-oxononanoate + S-Adenosyl-L-methionine ⇌ S-Adenosyl-4-methylthio-2-oxobutanoate + 7,8-Diaminononanoate in the cytosol. adenosylmethionine-8-amino-7-oxononanoate transaminase (EC 2.6.1.62), encoded by 765103.3.2358.peg.
- ATP + CO2 + 7,8-Diaminononanoate → ADP + Dethiobiotin + 3 H+ + phosphate in the cytosol. dethiobiotin synthase (EC 6.3.3.3), encoded by 765103.3.2357.peg.
- S-Adenosyl-L-methionine + Dethiobiotin + Sulfur → Biotin + 5-Deoxyadenosine + H+ + L-methionine in the cytosol. Biotin synthase (EC 2.8.1.6), encoded by 765103.3.1242.peg.
- ATP + Biotin + H+ → Biotinyl-5-AMP + Diphosphate in the cytosol. Biotin-[Acetyl Coenzyme A-Carboxylase] Ligase (EC 6.2.1.11, 6.3.4.10, 6.3.4.11, 6.3.4.15, 6.3.4.9), encoded by WP_002517793.1.
- Biotinyl-5-AMP + Diphosphate → ATP + Biotin + H+ in the cytosol. biotin-[acetyl-CoA-carboxylase] ligase, irreversible (EC 6.2.1.11, 6.3.4.9, 6.3.4.10, 6.3.4.11, 6.3.4.15), encoded by WP_002517793.1.
- Apocarboxylase (Lys residue) + Biotinyl-5-AMP → AMP + Holocarboxylase (biotin covalent bound to Lys residue of apoC) + H+ in the cytosol. Holocarboxylase Synthestase (Biotin Protein Ligase), encoded by WP_002517793.1.
- Holocarboxylase (biotin covalent bound to Lys residue of apoC) + ATP + Bicarbonate → ADP + Carboxybiotin-carboxyl-carrier protein + H+ + phosphate in the cytosol. biotin-carboxyl-carrier-protein:carbon-dioxide ligase (ADP-forming), encoded by (HMPREF9601_RS03440 and unknown genes and HMPREF9601_RS03440) or WP_002531235.1.